Pentose and glucuronate interconversions in Peptoniphilus senegalensis JC140
Subsystem of 1033744.3 (emmamglass/ProbioticsAndWomensHealth), a genome-scale metabolic model of Peptoniphilus senegalensis JC140. It holds 5 reactions and 5 genes.
The model file names no subsystems; reactions are grouped by the subsystem or pathway that their identifiers have in BiGG, VMH, KEGG or MetaCyc, so a group may be only a fragment of its pathway.
Gene identifiers with a prefix, such as cst:CLOST_0774, appear to be sequence matches in KEGG and can belong to other species.

1. 2,3-cis-polyol(DPN) dehydrogenase (C3-5) (rxn37675_c), EC 1.1.1.9
   Xylitol + NAD ⇌ D-Lyxulose + NADH + H+  (cytosol)
   Genes: cst:CLOST_0774

2. 2-Dehydro-3-Deoxy-D-Pentonate Glycolaldehyde-Lyase (Pyruvate-Forming) (rxn01306_c), EC 4.1.2.28
   2-Dehydro-3-deoxy-D-xylonate ⇌ Pyruvate + Glycolaldehyde  (cytosol)
   Genes: cff:CFF8240_1063

3. 2,5-dioxopentanoate:NADP+ 5-oxidoreductase (rxn00196_c), EC 1.2.1.26, 1.2.1.3
   2,5-Dioxopentanoate + H2O + NADP ⇌ NADPH + 2-Oxoglutarate + 2 H+  (cytosol)
   Genes: phar:NCTC13077_00186

4. D-Altronate Hydro-Lyase (2-Dehydro-3-Deoxy-D-Gluconate-Forming) (rxn01122_c), EC 4.2.1.7
   D-Altronate → 2-keto-3-deoxygluconate + H2O  (cytosol)
   Genes: cdf:CD630_30020 or mhw:ACT01_02915

5. UTP:alpha-D-glucose-1-phosphate uridylyltransferase (rxn00213_c), EC 2.7.7.9
   UTP + Glucose-1-phosphate ⇌ PPi + UDP-glucose  (cytosol)

Genes: cst:CLOST_0774, cff:CFF8240_1063, phar:NCTC13077_00186, cdf:CD630_30020, mhw:ACT01_02915